Reactions with no subsystem in an organism or community that the file does not name (part 1 of 3)
Subsystem of Ochrobactrum_A_rhizosphaerae_MAG_03__testmultiplegenomes.RAST.fbamodel (TheMEMOLab/SalmonMicrobialGenomeAtlas_SMGA), a genome-scale metabolic model of an organism or community that the file does not name. It holds 267 reactions and 179 genes.

1. succinate dehyrdogenase (rxn10126_c0)
   FADH2 + Ubiquinone-8 → FAD + H+ + Ubiquinol-8  (cytosol_0)
   Genes: Ochrobactrum_A_rhizosphaerae_MAG_03__testmultiplegenomes.RAST.CDS.1980 or Ochrobactrum_A_rhizosphaerae_MAG_03__testmultiplegenomes.RAST.CDS.1979

2. Glycolate oxidase (rxn08655_c0)
   Glycolate + Ubiquinone-8 → Glyoxalate + Ubiquinol-8  (cytosol_0)
   Genes: Ochrobactrum_A_rhizosphaerae_MAG_03__testmultiplegenomes.RAST.CDS.2407 and Ochrobactrum_A_rhizosphaerae_MAG_03__testmultiplegenomes.RAST.CDS.2405 and Ochrobactrum_A_rhizosphaerae_MAG_03__testmultiplegenomes.RAST.CDS.2406

3. aldehyde dehydrogenase (glyoxylate, NAD) (rxn05734_c0)
   H2O + NAD + Glyoxalate ⇌ NADH + 2 H+ + Oxalate  (cytosol_0)
   Genes: Ochrobactrum_A_rhizosphaerae_MAG_03__testmultiplegenomes.RAST.CDS.382 or Ochrobactrum_A_rhizosphaerae_MAG_03__testmultiplegenomes.RAST.CDS.827 or Ochrobactrum_A_rhizosphaerae_MAG_03__testmultiplegenomes.RAST.CDS.2608

4. RXN-13329 (rxn23589_c0)
   NH3 + Glyoxalate → H2O + Iminoglycine  (cytosol_0)
   Genes: unknown gene

5. D glucose 6 phosphate aldose ketose isomerase (rxn00558_c0), EC 5.3.1.9
   D-glucose-6-phosphate ⇌ D-fructose-6-phosphate  (cytosol_0)
   Genes: Ochrobactrum_A_rhizosphaerae_MAG_03__testmultiplegenomes.RAST.CDS.1202 or Ochrobactrum_A_rhizosphaerae_MAG_03__testmultiplegenomes.RAST.CDS.314

6. D mannose 6 phosphate aldose ketose isomerase (rxn00559_c0), EC 5.3.1.8
   D-mannose-6-phosphate ⇌ D-fructose-6-phosphate  (cytosol_0)
   Genes: Ochrobactrum_A_rhizosphaerae_MAG_03__testmultiplegenomes.RAST.CDS.2856

7. 3-Hydroxy-2-methylpropanoate:NAD+ oxidoreductase (rxn01480_c0), EC 1.1.1.31
   NAD + 3-Hydroxyisobutyrate ⇌ NADH + H+ + 3-Oxo-2-methylpropanoate  (cytosol_0)
   Genes: (Ochrobactrum_A_rhizosphaerae_MAG_03__testmultiplegenomes.RAST.CDS.3335 or Ochrobactrum_A_rhizosphaerae_MAG_03__testmultiplegenomes.RAST.CDS.2966) or Ochrobactrum_A_rhizosphaerae_MAG_03__testmultiplegenomes.RAST.CDS.1720

8. 2-Methyl-3-oxopropanoate:NAD+ oxidoreductase (CoA-propanoylating) (rxn00671_c0), EC 1.2.1.27
   NAD + CoA + 3-Oxo-2-methylpropanoate ⇌ NADH + CO2 + Propionyl-CoA  (cytosol_0)
   Genes: Ochrobactrum_A_rhizosphaerae_MAG_03__testmultiplegenomes.RAST.CDS.1503

9. Dihydrolipoamide:NAD+ oxidoreductase (rxn01241_c0), EC 1.8.1.4
   NAD + Dihydrolipoamide ⇌ NADH + H+ + Lipoamide  (cytosol_0)
   Genes: Ochrobactrum_A_rhizosphaerae_MAG_03__testmultiplegenomes.RAST.CDS.1994 or Ochrobactrum_A_rhizosphaerae_MAG_03__testmultiplegenomes.RAST.CDS.881 or Ochrobactrum_A_rhizosphaerae_MAG_03__testmultiplegenomes.RAST.CDS.2699

10. protein dithiol NADP plus oxidoreductase (rxn06526_c0), EC 1.8.1.8
   NADP + Protein dithiol ⇌ NADPH + H+ + Protein disulfide  (cytosol_0)
   Genes: Ochrobactrum_A_rhizosphaerae_MAG_03__testmultiplegenomes.RAST.CDS.1371 or Ochrobactrum_A_rhizosphaerae_MAG_03__testmultiplegenomes.RAST.CDS.1372

11. Ferredoxin:NADP+ oxidoreductase (rxn05937_c0), EC 1.18.1.2
   NADP + H+ + Reducedferredoxin → NADPH + Oxidizedferredoxin  (cytosol_0)
   Genes: Ochrobactrum_A_rhizosphaerae_MAG_03__testmultiplegenomes.RAST.CDS.1337

12. hydrogen ferredoxin oxidoreductase (rxn05759_c0), EC 1.12.7.2, 1.12.99.-
   2 H+ + 2 Reducedferredoxin ⇌ 2 Oxidizedferredoxin + H2  (cytosol_0)
   Genes: Ochrobactrum_A_rhizosphaerae_MAG_03__testmultiplegenomes.RAST.CDS.2178 or Ochrobactrum_A_rhizosphaerae_MAG_03__testmultiplegenomes.RAST.CDS.20 or Ochrobactrum_A_rhizosphaerae_MAG_03__testmultiplegenomes.RAST.CDS.14

13. FACOAL160(ISO) (rxn05250_c0), EC 6.2.1.3
   ATP + CoA + fa6 → PPi + AMP + fa6coa  (cytosol_0)
   Genes: Ochrobactrum_A_rhizosphaerae_MAG_03__testmultiplegenomes.RAST.CDS.1173 or Ochrobactrum_A_rhizosphaerae_MAG_03__testmultiplegenomes.RAST.CDS.2119 or Ochrobactrum_A_rhizosphaerae_MAG_03__testmultiplegenomes.RAST.CDS.317 or Ochrobactrum_A_rhizosphaerae_MAG_03__testmultiplegenomes.RAST.CDS.4

14. (S,S)-Butane-2,3-diol:NAD+ oxidoreductase (rxn02632_c0)
   NAD + (S,S)-2,3-Butanediol ⇌ NADH + H+ + (S)-Acetoin  (cytosol_0)
   Genes: Ochrobactrum_A_rhizosphaerae_MAG_03__testmultiplegenomes.RAST.CDS.936

15. Acyl carrier protein acetyltransferase (rxn05457_c0)
   CoA + Myristoyl-ACP ⇌ Myristoyl-CoA + ACP  (cytosol_0)
   Genes: Ochrobactrum_A_rhizosphaerae_MAG_03__testmultiplegenomes.RAST.CDS.3589

16. myristoyl CoA hydrolase (rxn08441_c0), EC 3.1.2.2
   H2O + Myristoyl-CoA → CoA + H+ + Myristic acid  (cytosol_0)
   Genes: Ochrobactrum_A_rhizosphaerae_MAG_03__testmultiplegenomes.RAST.CDS.376

17. Lysophospholipase L2 (2-acylglycerophosphoethanolamine, n-C14:0) (rxn08839_c0), EC 3.1.1.5
   H2O + 2-Acyl-sn-glycero-3-phosphoethanolamine tetradecanoyl ⇌ H+ + Glycerophosphoethanolamine + Myristic acid  (cytosol_0)
   Genes: Ochrobactrum_A_rhizosphaerae_MAG_03__testmultiplegenomes.RAST.CDS.3168 or Ochrobactrum_A_rhizosphaerae_MAG_03__testmultiplegenomes.RAST.CDS.730

18. Lysophospholipase L1 (2-acylglycerophosphoethanolamine, n-C16:1) (periplasm) (rxn08807_c0), EC 3.1.1.5
   H2O + 1-Acyl-sn-glycero-3-phosphoethanolamine hexadec-9-enoyl ⇌ H+ + Glycerophosphoethanolamine + hexadecenoate  (cytosol_0)
   Genes: Ochrobactrum_A_rhizosphaerae_MAG_03__testmultiplegenomes.RAST.CDS.3168 or Ochrobactrum_A_rhizosphaerae_MAG_03__testmultiplegenomes.RAST.CDS.730

19. Lysophospholipase L2 (2-acylglycerophosphoethanolamine, n-C12:0) (rxn08838_c0), EC 3.1.1.5
   H2O + 2-Acyl-sn-glycero-3-phosphoethanolamine dodecanoyl ⇌ H+ + Glycerophosphoethanolamine + ddca  (cytosol_0)
   Genes: Ochrobactrum_A_rhizosphaerae_MAG_03__testmultiplegenomes.RAST.CDS.3168 or Ochrobactrum_A_rhizosphaerae_MAG_03__testmultiplegenomes.RAST.CDS.730

20. Lysophospholipase L2 (2-acylglycerophosphoethanolamine, n-C16:0) (rxn08841_c0), EC 3.1.1.5
   H2O + 2-Acyl-sn-glycero-3-phosphoethanolamine (n-C16:0) ⇌ H+ + Palmitate + Glycerophosphoethanolamine  (cytosol_0)
   Genes: Ochrobactrum_A_rhizosphaerae_MAG_03__testmultiplegenomes.RAST.CDS.3168 or Ochrobactrum_A_rhizosphaerae_MAG_03__testmultiplegenomes.RAST.CDS.730

21. Lysophospholipase L1 (2-acylglycerophosphotidate, n-C16:0) (periplasm) (rxn08799_c0), EC 3.1.1.5
   H2O + 1-hexadecanoyl-sn-glycerol 3-phosphate ⇌ 2 H+ + Glycerol-3-phosphate + Palmitate  (cytosol_0)
   Genes: Ochrobactrum_A_rhizosphaerae_MAG_03__testmultiplegenomes.RAST.CDS.3168 or Ochrobactrum_A_rhizosphaerae_MAG_03__testmultiplegenomes.RAST.CDS.730

22. glycerol-3-phosphate dehydrogenase (menaquinone-8) (rxn08557_c0), EC 1.1.99.5
   Glycerol-3-phosphate + Menaquinone 8 → Glycerone-phosphate + Menaquinol 8  (cytosol_0)
   Genes: Ochrobactrum_A_rhizosphaerae_MAG_03__testmultiplegenomes.RAST.CDS.2610

23. Glycerone phosphate phosphohydrolase (alkaline optimum) (rxn00743_c0), EC 3.1.3.1, 3.1.3.2
   H2O + Glycerone-phosphate → Phosphate + Glycerone  (cytosol_0)
   Genes: Ochrobactrum_A_rhizosphaerae_MAG_03__testmultiplegenomes.RAST.CDS.2925

24. fumarate reductase (rxn08527_c0), EC 1.3.99.1
   Fumarate + Menaquinol 8 ⇌ Succinate + Menaquinone 8  (cytosol_0)
   Genes: Ochrobactrum_A_rhizosphaerae_MAG_03__testmultiplegenomes.RAST.CDS.1979 and Ochrobactrum_A_rhizosphaerae_MAG_03__testmultiplegenomes.RAST.CDS.1980

25. fumarate reductase (rxn08528_c0), EC 1.3.99.1
   Fumarate + 2-Demethylmenaquinol 8 ⇌ Succinate + 2-Demethylmenaquinone 8  (cytosol_0)
   Genes: Ochrobactrum_A_rhizosphaerae_MAG_03__testmultiplegenomes.RAST.CDS.1980 and Ochrobactrum_A_rhizosphaerae_MAG_03__testmultiplegenomes.RAST.CDS.1979

26. O-Succinyl-L-homoserine succinate-lyase (adding cysteine) (rxn01816_c0), EC 2.5.1.48
   Succinate + H+ + Cystathionine ⇌ L-Cysteine + O-Succinyl-L-homoserine  (cytosol_0)
   Genes: Ochrobactrum_A_rhizosphaerae_MAG_03__testmultiplegenomes.RAST.CDS.299

27. Gly-Cys aminopeptidase (rxn12844_c0), EC 3.4.11.2
   H2O + Gly-Cys ⇌ Glycine + L-Cysteine  (cytosol_0)
   Genes: (Ochrobactrum_A_rhizosphaerae_MAG_03__testmultiplegenomes.RAST.CDS.522 or Ochrobactrum_A_rhizosphaerae_MAG_03__testmultiplegenomes.RAST.CDS.2748) or Ochrobactrum_A_rhizosphaerae_MAG_03__testmultiplegenomes.RAST.CDS.2069 or Ochrobactrum_A_rhizosphaerae_MAG_03__testmultiplegenomes.RAST.CDS.2350 or Ochrobactrum_A_rhizosphaerae_MAG_03__testmultiplegenomes.RAST.CDS.2806

28. aminopeptidase (rxn12637_c0), EC 3.4.13.18
   H2O + gly-asp-L ⇌ Glycine + L-Aspartate  (cytosol_0)
   Genes: (Ochrobactrum_A_rhizosphaerae_MAG_03__testmultiplegenomes.RAST.CDS.2748 or Ochrobactrum_A_rhizosphaerae_MAG_03__testmultiplegenomes.RAST.CDS.522) or Ochrobactrum_A_rhizosphaerae_MAG_03__testmultiplegenomes.RAST.CDS.2069 or Ochrobactrum_A_rhizosphaerae_MAG_03__testmultiplegenomes.RAST.CDS.2350 or Ochrobactrum_A_rhizosphaerae_MAG_03__testmultiplegenomes.RAST.CDS.2806

29. Gly-Phe aminopeptidase (rxn12846_c0), EC 3.4.11.2
   H2O + Gly-Phe ⇌ Glycine + L-Phenylalanine  (cytosol_0)
   Genes: (Ochrobactrum_A_rhizosphaerae_MAG_03__testmultiplegenomes.RAST.CDS.2748 or Ochrobactrum_A_rhizosphaerae_MAG_03__testmultiplegenomes.RAST.CDS.522) or Ochrobactrum_A_rhizosphaerae_MAG_03__testmultiplegenomes.RAST.CDS.2069 or Ochrobactrum_A_rhizosphaerae_MAG_03__testmultiplegenomes.RAST.CDS.2350 or Ochrobactrum_A_rhizosphaerae_MAG_03__testmultiplegenomes.RAST.CDS.2806

30. aminopeptidase (rxn12641_c0), EC 3.4.13.18
   H2O + L-alanylglycine ⇌ Glycine + L-Alanine  (cytosol_0)
   Genes: (Ochrobactrum_A_rhizosphaerae_MAG_03__testmultiplegenomes.RAST.CDS.522 or Ochrobactrum_A_rhizosphaerae_MAG_03__testmultiplegenomes.RAST.CDS.2748) or Ochrobactrum_A_rhizosphaerae_MAG_03__testmultiplegenomes.RAST.CDS.2069 or Ochrobactrum_A_rhizosphaerae_MAG_03__testmultiplegenomes.RAST.CDS.2350 or Ochrobactrum_A_rhizosphaerae_MAG_03__testmultiplegenomes.RAST.CDS.2806

31. Gly-Try aminopeptidase (rxn12847_c0), EC 3.4.11.2
   H2O + Gly-Tyr ⇌ Glycine + L-Tyrosine  (cytosol_0)
   Genes: (Ochrobactrum_A_rhizosphaerae_MAG_03__testmultiplegenomes.RAST.CDS.522 or Ochrobactrum_A_rhizosphaerae_MAG_03__testmultiplegenomes.RAST.CDS.2748) or Ochrobactrum_A_rhizosphaerae_MAG_03__testmultiplegenomes.RAST.CDS.2069 or Ochrobactrum_A_rhizosphaerae_MAG_03__testmultiplegenomes.RAST.CDS.2350 or Ochrobactrum_A_rhizosphaerae_MAG_03__testmultiplegenomes.RAST.CDS.2806

32. aminopeptidase (rxn12646_c0), EC 3.4.13.18
   H2O + Gly-Gln ⇌ Glycine + L-Glutamine  (cytosol_0)
   Genes: (Ochrobactrum_A_rhizosphaerae_MAG_03__testmultiplegenomes.RAST.CDS.522 or Ochrobactrum_A_rhizosphaerae_MAG_03__testmultiplegenomes.RAST.CDS.2748) or Ochrobactrum_A_rhizosphaerae_MAG_03__testmultiplegenomes.RAST.CDS.2069 or Ochrobactrum_A_rhizosphaerae_MAG_03__testmultiplegenomes.RAST.CDS.2350 or Ochrobactrum_A_rhizosphaerae_MAG_03__testmultiplegenomes.RAST.CDS.2806

33. methionyl aminopeptidase (rxn12634_c0)
   H2O + gly-glu-L ⇌ L-Glutamate + Glycine  (cytosol_0)
   Genes: (Ochrobactrum_A_rhizosphaerae_MAG_03__testmultiplegenomes.RAST.CDS.522 or Ochrobactrum_A_rhizosphaerae_MAG_03__testmultiplegenomes.RAST.CDS.2748) or Ochrobactrum_A_rhizosphaerae_MAG_03__testmultiplegenomes.RAST.CDS.2069 or Ochrobactrum_A_rhizosphaerae_MAG_03__testmultiplegenomes.RAST.CDS.2350 or Ochrobactrum_A_rhizosphaerae_MAG_03__testmultiplegenomes.RAST.CDS.2806

34. 10-Formyltetrahydrofolate:L-glutamate ligase (ADP-forming) (rxn01210_c0), EC 6.3.2.12, 6.3.2.17
   ATP + L-Glutamate + 10-Formyltetrahydrofolate → ADP + Phosphate + H+ + 10-Formyl-THF-L-glutamate  (cytosol_0)
   Genes: Ochrobactrum_A_rhizosphaerae_MAG_03__testmultiplegenomes.RAST.CDS.3246 and Ochrobactrum_A_rhizosphaerae_MAG_03__testmultiplegenomes.RAST.CDS.3246

35. methionyl aminopeptidase (rxn12640_c0)
   H2O + ala-L-glu-L ⇌ L-Glutamate + L-Alanine  (cytosol_0)
   Genes: (Ochrobactrum_A_rhizosphaerae_MAG_03__testmultiplegenomes.RAST.CDS.2748 or Ochrobactrum_A_rhizosphaerae_MAG_03__testmultiplegenomes.RAST.CDS.522) or Ochrobactrum_A_rhizosphaerae_MAG_03__testmultiplegenomes.RAST.CDS.2069 or Ochrobactrum_A_rhizosphaerae_MAG_03__testmultiplegenomes.RAST.CDS.2350 or Ochrobactrum_A_rhizosphaerae_MAG_03__testmultiplegenomes.RAST.CDS.2806

36. gamma glutamyltranspeptidase family protein (rxn02792_c0), EC 2.3.2.2
   L-Glutamate + H+ + L-3-Cyanoalanine → H2O + CO2 + gamma-Glutamyl-3-aminopropiononitrile  (cytosol_0)
   Genes: Ochrobactrum_A_rhizosphaerae_MAG_03__testmultiplegenomes.RAST.CDS.1244

37. GramNegativeBiomass auto biomass (bio1)
   0.352233 L-Valine + 0.00280616 Ca2+ + 0.179456 L-Serine + 0.00280616 CoA + 0.0250106 core oligosaccharide lipid A + 0.0472019 L-Tryptophan + 0.00280616 TPP + 0.154519 L-Phenylalanine + 0.00280616 NADP + 0.00280616 fe3 + 0.00280616 Menaquinone 8 + 0.0311453 Stearoylcardiolipin (B. subtilis) + 0.219088 L-Glutamine + 0.127801 L-Methionine + 0.0792636 L-Histidine + 0.00280616 Zn2+ + 0.00280616 2-Demethylmenaquinone 8 + 40.1102 ATP + 0.0250106 Peptidoglycan polymer (n subunits) + 0.200831 L-Asparagine + 0.00280616 Mn2+ + 0.246697 L-Arginine + 0.211073 L-Threonine + 0.0841036 CTP + 0.00280616 Pyridoxal phosphate + 0.0311453 phosphatidylethanolamine dioctadecanoyl + 0.00280616 Cl- + 0.0150269 dATP + 0.0908319 UTP + 0.200831 L-Aspartate + 0.0761465 L-Cysteine + 0.00280616 Spermidine + 0.00280616 Heme + 0.0250106 Bactoprenyl diphosphate + 0.00280616 S-Adenosyl-L-methionine + 0.00280616 K+ + 35.5403 H2O + Protein biosynthesis + 0.00280616 ACP + 0.0170134 dCTP + 0.00280616 Ubiquinone-8 + 0.00280616 Tetrahydrofolate + 0.285438 L-Lysine + 0.00280616 Mg + 0.00280616 Sulfate + 0.00280616 Calomide + 0.0170134 dGTP + 0.00280616 Putrescine + 0.0150269 TTP + 0.50987 Glycine + 0.00280616 Riboflavin + 0.00280616 NAD + 0.120677 L-Tyrosine + DNA replication + 0.219088 L-Glutamate + 0.00280616 Fe2+ + 0.00280616 Siroheme + 0.241799 L-Isoleucine + 0.375389 L-Leucine + 0.00280616 FAD + 0.00280616 GSH + 0.00280616 Cu2+ + 0.00280616 BIOT + 0.00280616 5-Methyltetrahydrofolate + RNA transcription + 0.00280616 Co2+ + 0.427934 L-Alanine + 0.00280616 10-Formyltetrahydrofolate + 0.0311453 Phosphatidylglycerol dioctadecanoyl + 0.00280616 UDP-N-acetylglucosamine + 0.135407 GTP + 0.00280616 FMN + 0.184355 L-Proline → 0.00280616 apo-ACP + 0.484599 PPi + 0.00280616 Cobinamide + 40 H+ + 0.00280616 Dimethylbenzimidazole + Biomass + 40 ADP + 39.9972 Phosphate + 0.0250106 Peptidoglycan polymer (n-1 subunits)  (cytosol_0)

38. Peptidoglycan subunit synthesis (rxn10199_c0)
   Undecaprenyl-diphospho-N-acetylmuramoyl--N-acetylglucosamine-L-ala-D-glu-meso-2-6-diaminopimeloyl-D-ala-D-ala + Peptidoglycan polymer (n-1 subunits) ⇌ Bactoprenyl diphosphate + Peptidoglycan polymer (n subunits)  (cytosol_0)
   Genes: Ochrobactrum_A_rhizosphaerae_MAG_03__testmultiplegenomes.RAST.CDS.3489 or Ochrobactrum_A_rhizosphaerae_MAG_03__testmultiplegenomes.RAST.CDS.801 or Ochrobactrum_A_rhizosphaerae_MAG_03__testmultiplegenomes.RAST.CDS.2101 or Ochrobactrum_A_rhizosphaerae_MAG_03__testmultiplegenomes.RAST.CDS.688

39. methionyl aminopeptidase (rxn12644_c0)
   H2O + ala-L-Thr-L ⇌ L-Alanine + L-Threonine  (cytosol_0)
   Genes: (Ochrobactrum_A_rhizosphaerae_MAG_03__testmultiplegenomes.RAST.CDS.522 or Ochrobactrum_A_rhizosphaerae_MAG_03__testmultiplegenomes.RAST.CDS.2748) or Ochrobactrum_A_rhizosphaerae_MAG_03__testmultiplegenomes.RAST.CDS.2069 or Ochrobactrum_A_rhizosphaerae_MAG_03__testmultiplegenomes.RAST.CDS.2350 or Ochrobactrum_A_rhizosphaerae_MAG_03__testmultiplegenomes.RAST.CDS.2806

40. aminopeptidase (rxn12639_c0), EC 3.4.13.18
   H2O + Ala-Gln ⇌ L-Alanine + L-Glutamine  (cytosol_0)
   Genes: (Ochrobactrum_A_rhizosphaerae_MAG_03__testmultiplegenomes.RAST.CDS.2748 or Ochrobactrum_A_rhizosphaerae_MAG_03__testmultiplegenomes.RAST.CDS.522) or Ochrobactrum_A_rhizosphaerae_MAG_03__testmultiplegenomes.RAST.CDS.2069 or Ochrobactrum_A_rhizosphaerae_MAG_03__testmultiplegenomes.RAST.CDS.2350 or Ochrobactrum_A_rhizosphaerae_MAG_03__testmultiplegenomes.RAST.CDS.2806

41. aminopeptidase (rxn12633_c0), EC 3.4.13.18
   H2O + ala-L-asp-L ⇌ L-Alanine + L-Aspartate  (cytosol_0)
   Genes: (Ochrobactrum_A_rhizosphaerae_MAG_03__testmultiplegenomes.RAST.CDS.2748 or Ochrobactrum_A_rhizosphaerae_MAG_03__testmultiplegenomes.RAST.CDS.522) or Ochrobactrum_A_rhizosphaerae_MAG_03__testmultiplegenomes.RAST.CDS.2069 or Ochrobactrum_A_rhizosphaerae_MAG_03__testmultiplegenomes.RAST.CDS.2350 or Ochrobactrum_A_rhizosphaerae_MAG_03__testmultiplegenomes.RAST.CDS.2806

42. aminopeptidase (rxn12642_c0), EC 3.4.13.18
   H2O + Ala-His ⇌ L-Alanine + L-Histidine  (cytosol_0)
   Genes: (Ochrobactrum_A_rhizosphaerae_MAG_03__testmultiplegenomes.RAST.CDS.522 or Ochrobactrum_A_rhizosphaerae_MAG_03__testmultiplegenomes.RAST.CDS.2748) or Ochrobactrum_A_rhizosphaerae_MAG_03__testmultiplegenomes.RAST.CDS.2069 or Ochrobactrum_A_rhizosphaerae_MAG_03__testmultiplegenomes.RAST.CDS.2350 or Ochrobactrum_A_rhizosphaerae_MAG_03__testmultiplegenomes.RAST.CDS.2806

43. methionyl aminopeptidase (rxn12636_c0)
   H2O + H+ + met-L-ala-L ⇌ L-Alanine + L-Methionine  (cytosol_0)
   Genes: (Ochrobactrum_A_rhizosphaerae_MAG_03__testmultiplegenomes.RAST.CDS.522 or Ochrobactrum_A_rhizosphaerae_MAG_03__testmultiplegenomes.RAST.CDS.2748) or Ochrobactrum_A_rhizosphaerae_MAG_03__testmultiplegenomes.RAST.CDS.2069 or Ochrobactrum_A_rhizosphaerae_MAG_03__testmultiplegenomes.RAST.CDS.2350 or Ochrobactrum_A_rhizosphaerae_MAG_03__testmultiplegenomes.RAST.CDS.2806

44. aminopeptidase (rxn12635_c0), EC 3.4.13.18
   H2O + Gly-Met ⇌ Glycine + L-Methionine  (cytosol_0)
   Genes: (Ochrobactrum_A_rhizosphaerae_MAG_03__testmultiplegenomes.RAST.CDS.522 or Ochrobactrum_A_rhizosphaerae_MAG_03__testmultiplegenomes.RAST.CDS.2748) or Ochrobactrum_A_rhizosphaerae_MAG_03__testmultiplegenomes.RAST.CDS.2069 or Ochrobactrum_A_rhizosphaerae_MAG_03__testmultiplegenomes.RAST.CDS.2350 or Ochrobactrum_A_rhizosphaerae_MAG_03__testmultiplegenomes.RAST.CDS.2806

45. Gly-Leu aminopeptidase (rxn12845_c0), EC 3.4.11.2
   H2O + Gly-Leu ⇌ Glycine + L-Leucine  (cytosol_0)
   Genes: (Ochrobactrum_A_rhizosphaerae_MAG_03__testmultiplegenomes.RAST.CDS.522 or Ochrobactrum_A_rhizosphaerae_MAG_03__testmultiplegenomes.RAST.CDS.2748) or Ochrobactrum_A_rhizosphaerae_MAG_03__testmultiplegenomes.RAST.CDS.2069 or Ochrobactrum_A_rhizosphaerae_MAG_03__testmultiplegenomes.RAST.CDS.2350 or Ochrobactrum_A_rhizosphaerae_MAG_03__testmultiplegenomes.RAST.CDS.2806

46. methionyl aminopeptidase (rxn12645_c0)
   H2O + gly-asn-L ⇌ Glycine + L-Asparagine  (cytosol_0)
   Genes: (Ochrobactrum_A_rhizosphaerae_MAG_03__testmultiplegenomes.RAST.CDS.522 or Ochrobactrum_A_rhizosphaerae_MAG_03__testmultiplegenomes.RAST.CDS.2748) or Ochrobactrum_A_rhizosphaerae_MAG_03__testmultiplegenomes.RAST.CDS.2069 or Ochrobactrum_A_rhizosphaerae_MAG_03__testmultiplegenomes.RAST.CDS.2350 or Ochrobactrum_A_rhizosphaerae_MAG_03__testmultiplegenomes.RAST.CDS.2806

47. quinone reductase (rxn08976_c0), EC 1.6.5.2, 1.6.5.3
   NADH + H+ + 2-Demethylmenaquinone 8 → NAD + 2-Demethylmenaquinol 8  (cytosol_0)
   Genes: Ochrobactrum_A_rhizosphaerae_MAG_03__testmultiplegenomes.RAST.CDS.2479

48. Glycolate oxidase (rxn08657_c0)
   Glycolate + 2-Demethylmenaquinone 8 → Glyoxalate + 2-Demethylmenaquinol 8  (cytosol_0)
   Genes: Ochrobactrum_A_rhizosphaerae_MAG_03__testmultiplegenomes.RAST.CDS.2405 and Ochrobactrum_A_rhizosphaerae_MAG_03__testmultiplegenomes.RAST.CDS.2407 and Ochrobactrum_A_rhizosphaerae_MAG_03__testmultiplegenomes.RAST.CDS.2406

49. S-adenosylmethione:2-demethylmenaquinone methyltransferase (rxn10094_c0)
   S-Adenosyl-L-methionine + 2-Demethylmenaquinone 8 → Menaquinone 8 + S-Adenosyl-homocysteine + H+  (cytosol_0)
   Genes: unknown gene

50. S adenosyl L methionine E prop 1 ene 1 2 3 tricarboxylate 2 O methyltransferase (rxn04016_c0), EC 2.1.1.144
   S-Adenosyl-L-methionine + trans-Aconitate ⇌ S-Adenosyl-homocysteine + (E)-3-(Methoxycarbonyl)pent-2-enedioate  (cytosol_0)
   Genes: Ochrobactrum_A_rhizosphaerae_MAG_03__testmultiplegenomes.RAST.CDS.3170

51. NADH dehydrogenase (menaquinone-8 & 0 protons) (rxn08971_c0), EC 1.6.5.3
   NADH + H+ + Menaquinone 8 → NAD + Menaquinol 8  (cytosol_0)
   Genes: Ochrobactrum_A_rhizosphaerae_MAG_03__testmultiplegenomes.RAST.CDS.2479

52. Glycolate oxidase (rxn08656_c0)
   Glycolate + Menaquinone 8 → Glyoxalate + Menaquinol 8  (cytosol_0)
   Genes: Ochrobactrum_A_rhizosphaerae_MAG_03__testmultiplegenomes.RAST.CDS.2405 and Ochrobactrum_A_rhizosphaerae_MAG_03__testmultiplegenomes.RAST.CDS.2407 and Ochrobactrum_A_rhizosphaerae_MAG_03__testmultiplegenomes.RAST.CDS.2406

53. dihydroorotic acid (menaquinone-8) (rxn08336_c0), EC 1.3.3.1
   S-Dihydroorotate + Menaquinone 8 → Orotate + Menaquinol 8  (cytosol_0)
   Genes: Ochrobactrum_A_rhizosphaerae_MAG_03__testmultiplegenomes.RAST.CDS.1311

54. isopentadecanoyl-CDPdiacylglycerol:sn-glycerol-3-phosphate 3-phosphatidyltransferase (rxn10262_c0), EC 2.7.8.5
   Glycerol-3-phosphate + CDP-1,2-diisopentadecanoylglycerol ⇌ CMP + Diisopentadecanoylphosphatidylglycerophosphate  (cytosol_0)
   Genes: Ochrobactrum_A_rhizosphaerae_MAG_03__testmultiplegenomes.RAST.CDS.2360

55. Lysophospholipase L2 (2-acylglycerophosphotidate, n-C12:0) (rxn08817_c0), EC 3.1.1.5
   H2O + 2-dodecanoyl-sn-glycerol 3-phosphate ⇌ 2 H+ + Glycerol-3-phosphate + ddca  (cytosol_0)
   Genes: Ochrobactrum_A_rhizosphaerae_MAG_03__testmultiplegenomes.RAST.CDS.3168 or Ochrobactrum_A_rhizosphaerae_MAG_03__testmultiplegenomes.RAST.CDS.730

56. Lysophospholipase L1 (2-acylglycerophosphotidate, n-C12:0) (periplasm) (rxn08796_c0), EC 3.1.1.5
   H2O + 1-dodecanoyl-sn-glycerol 3-phosphate ⇌ H+ + Glycerol-3-phosphate + ddca  (cytosol_0)
   Genes: Ochrobactrum_A_rhizosphaerae_MAG_03__testmultiplegenomes.RAST.CDS.3168 or Ochrobactrum_A_rhizosphaerae_MAG_03__testmultiplegenomes.RAST.CDS.730

57. Lysophospholipase L2 (2-acylglycerophosphotidate, n-C18:1) (rxn08823_c0), EC 3.1.1.5
   H2O + 2-octadec-11-enoyl-sn-glycerol 3-phosphate ⇌ 2 H+ + Glycerol-3-phosphate + octadecenoate  (cytosol_0)
   Genes: Ochrobactrum_A_rhizosphaerae_MAG_03__testmultiplegenomes.RAST.CDS.3168 or Ochrobactrum_A_rhizosphaerae_MAG_03__testmultiplegenomes.RAST.CDS.730

58. Lysophospholipase L1 (2-acylglycerophosphotidate, n-C18:1) (periplasm) (rxn08802_c0), EC 3.1.1.5
   H2O + 1-octadec-11-enoyl-sn-glycerol 3-phosphate ⇌ 2 H+ + Glycerol-3-phosphate + octadecenoate  (cytosol_0)
   Genes: Ochrobactrum_A_rhizosphaerae_MAG_03__testmultiplegenomes.RAST.CDS.3168 or Ochrobactrum_A_rhizosphaerae_MAG_03__testmultiplegenomes.RAST.CDS.730

59. anteisopentadecanoyl-CDPdiacylglycerol:sn-glycerol-3-phosphate 3-phosphatidyltransferase (rxn10263_c0), EC 2.7.8.5
   Glycerol-3-phosphate + CDP-1,2-dianteisopentadecanoylglycerol ⇌ CMP + Dianteisopentadecanoylphosphatidylglycerophosphate  (cytosol_0)
   Genes: Ochrobactrum_A_rhizosphaerae_MAG_03__testmultiplegenomes.RAST.CDS.2360

60. Phosphatidylglycerol synthase (n-C16:0) (rxn09111_c0), EC 2.7.8.5
   Glycerol-3-phosphate + CDP-1,2-dihexadecanoylglycerol ⇌ CMP + Phosphatidylglycerophosphate dihexadecanoyl  (cytosol_0)
   Genes: Ochrobactrum_A_rhizosphaerae_MAG_03__testmultiplegenomes.RAST.CDS.2360

61. Phosphatidylglycerol synthase (n-C18:1) (rxn09114_c0), EC 2.7.8.5
   Glycerol-3-phosphate + CDP-1,2-dioctadec-11-enoylglycerol ⇌ CMP + Phosphatidylglycerophosphate dioctadec-11-enoyl  (cytosol_0)
   Genes: Ochrobactrum_A_rhizosphaerae_MAG_03__testmultiplegenomes.RAST.CDS.2360

62. Lysophospholipase L2 (2-acylglycerophosphotidate, n-C18:0) (rxn08822_c0), EC 3.1.1.5
   H2O + 2-octadecanoyl-sn-glycerol 3-phosphate ⇌ 2 H+ + Glycerol-3-phosphate + ocdca  (cytosol_0)
   Genes: Ochrobactrum_A_rhizosphaerae_MAG_03__testmultiplegenomes.RAST.CDS.3168 or Ochrobactrum_A_rhizosphaerae_MAG_03__testmultiplegenomes.RAST.CDS.730

63. Lysophospholipase L1 (2-acylglycerophosphotidate, n-C18:0) (periplasm) (rxn08801_c0), EC 3.1.1.5
   H2O + 1-octadecanoyl-sn-glycerol 3-phosphate ⇌ H+ + Glycerol-3-phosphate + ocdca  (cytosol_0)
   Genes: Ochrobactrum_A_rhizosphaerae_MAG_03__testmultiplegenomes.RAST.CDS.3168 or Ochrobactrum_A_rhizosphaerae_MAG_03__testmultiplegenomes.RAST.CDS.730

64. isohexadecanoyl-CDPdiacylglycerol:sn-glycerol-3-phosphate 3-phosphatidyltransferase (rxn10264_c0), EC 2.7.8.5
   Glycerol-3-phosphate + CDP-1,2-diisohexadecanoylglycerol ⇌ CMP + Diisohexadecanoylphosphatidylglycerophosphate  (cytosol_0)
   Genes: Ochrobactrum_A_rhizosphaerae_MAG_03__testmultiplegenomes.RAST.CDS.2360

65. Lysophospholipase L2 (2-acylglycerophosphotidate, n-C16:1) (rxn08821_c0), EC 3.1.1.5
   H2O + 2-hexadec-9-enoyl-sn-glycerol 3-phosphate ⇌ 2 H+ + Glycerol-3-phosphate + hexadecenoate  (cytosol_0)
   Genes: Ochrobactrum_A_rhizosphaerae_MAG_03__testmultiplegenomes.RAST.CDS.3168 or Ochrobactrum_A_rhizosphaerae_MAG_03__testmultiplegenomes.RAST.CDS.730

66. glycerol-3-phosphate acyltransferase (C12:0) (rxn08546_c0), EC 2.3.1.15
   Glycerol-3-phosphate + Dodecanoyl-ACP → ACP + 1-dodecanoyl-sn-glycerol 3-phosphate  (cytosol_0)
   Genes: Ochrobactrum_A_rhizosphaerae_MAG_03__testmultiplegenomes.RAST.CDS.3591

67. stearyl-ACP:[acyl-carrier-protein] transferase (rxn05459_c0), EC 2.3.1.3
   CoA + H+ + Octodecanoyl-ACP ⇌ strcoa + ACP  (cytosol_0)
   Genes: Ochrobactrum_A_rhizosphaerae_MAG_03__testmultiplegenomes.RAST.CDS.3589

68. acyl-[acyl-carrier-protein] synthetase  (n-C16:1) (rxn08017_c0), EC 6.2.1.20
   ATP + ACP + hexadecenoate → PPi + AMP + 2 H+ + Hexadecenoyl-ACP  (cytosol_0)
   Genes: Ochrobactrum_A_rhizosphaerae_MAG_03__testmultiplegenomes.RAST.CDS.3591

69. laurate acyl carrier protein ligase (rxn08020_c0), EC 6.2.1.20
   ATP + ddca + ACP → PPi + AMP + H+ + Dodecanoyl-ACP  (cytosol_0)
   Genes: Ochrobactrum_A_rhizosphaerae_MAG_03__testmultiplegenomes.RAST.CDS.3591

70. acyl-[acyl-carrier-protein] synthetase  (n-C14:1) (rxn08015_c0), EC 6.2.1.20
   ATP + ACP + tetradecenoate → PPi + AMP + 2 H+ + Tetradecenoyl-ACP  (cytosol_0)
   Genes: Ochrobactrum_A_rhizosphaerae_MAG_03__testmultiplegenomes.RAST.CDS.3591

71. glycerol-3-phosphate acyltransferase (C14:1) (rxn08548_c0), EC 2.3.1.15
   2 H+ + Glycerol-3-phosphate + Tetradecenoyl-ACP → ACP + 1-tetradec-7-enoyl-sn-glycerol 3-phosphate  (cytosol_0)
   Genes: Ochrobactrum_A_rhizosphaerae_MAG_03__testmultiplegenomes.RAST.CDS.3591

72. Lysophospholipase L1 (2-acylglycerophosphotidate, n-C14:1) (periplasm) (rxn08798_c0), EC 3.1.1.5
   H2O + 1-tetradec-7-enoyl-sn-glycerol 3-phosphate → 2 H+ + Glycerol-3-phosphate + tetradecenoate  (cytosol_0)
   Genes: Ochrobactrum_A_rhizosphaerae_MAG_03__testmultiplegenomes.RAST.CDS.3168 or Ochrobactrum_A_rhizosphaerae_MAG_03__testmultiplegenomes.RAST.CDS.730

73. Phosphatidylglycerol synthase (n-C18:0) (rxn09113_c0), EC 2.7.8.5
   Glycerol-3-phosphate + CDP-1,2-dioctadecanoylglycerol ⇌ CMP + Phosphatidylglycerophosphate dioctadecanoyl  (cytosol_0)
   Genes: Ochrobactrum_A_rhizosphaerae_MAG_03__testmultiplegenomes.RAST.CDS.2360

74. phosphatidylglycerol phosphate phosphatase (n-C18:0) (rxn09106_c0), EC 3.1.3.27
   Phosphatidylglycerophosphate dioctadecanoyl + H2O → Phosphatidylglycerol dioctadecanoyl + H+ + Phosphate  (cytosol_0)
   Genes: unknown gene

75. stearoyl-cardiolipin synthase (rxn10336_c0)
   2 Phosphatidylglycerol dioctadecanoyl → Glycerol + Stearoylcardiolipin (B. subtilis)  (cytosol_0)
   Genes: unknown gene

76. Lysophospholipase L2 (2-acylglycerophosphotidate, n-C16:0) (rxn08820_c0), EC 3.1.1.5
   H2O + 2-hexadecanoyl-sn-glycerol 3-phosphate ⇌ 2 H+ + Glycerol-3-phosphate + Palmitate  (cytosol_0)
   Genes: Ochrobactrum_A_rhizosphaerae_MAG_03__testmultiplegenomes.RAST.CDS.3168 or Ochrobactrum_A_rhizosphaerae_MAG_03__testmultiplegenomes.RAST.CDS.730

77. Phosphatidylglycerol synthase (n-C14:1) (rxn09110_c0), EC 2.7.8.5
   Glycerol-3-phosphate + CDP-1,2-ditetradec-7-enoylglycerol ⇌ CMP + Phosphatidylglycerophosphate ditetradec-7-enoyl  (cytosol_0)
   Genes: Ochrobactrum_A_rhizosphaerae_MAG_03__testmultiplegenomes.RAST.CDS.2360

78. Lysophospholipase L2 (2-acylglycerophosphotidate, n-C14:0) (rxn08818_c0), EC 3.1.1.5
   H2O + 2-tetradecanoyl-sn-glycerol 3-phosphate ⇌ 2 H+ + Glycerol-3-phosphate + Myristic acid  (cytosol_0)
   Genes: Ochrobactrum_A_rhizosphaerae_MAG_03__testmultiplegenomes.RAST.CDS.3168 or Ochrobactrum_A_rhizosphaerae_MAG_03__testmultiplegenomes.RAST.CDS.730

79. Glycerophosphodiester phosphodiesterase (Glycerophosphoserine) (rxn08668_c0), EC 3.1.4.46
   H2O + Glycerophosphoserine ⇌ L-Serine + H+ + Glycerol-3-phosphate  (cytosol_0)
   Genes: Ochrobactrum_A_rhizosphaerae_MAG_03__testmultiplegenomes.RAST.CDS.587 or Ochrobactrum_A_rhizosphaerae_MAG_03__testmultiplegenomes.RAST.CDS.3261 or Ochrobactrum_A_rhizosphaerae_MAG_03__testmultiplegenomes.RAST.CDS.2923

80. isohexadecanoyl-CDPdiacylglycerol-serine O-phosphatidyltransferase (rxn10231_c0), EC 2.7.8.8
   L-Serine + CDP-1,2-diisohexadecanoylglycerol → CMP + 2 H+ + Diisohexadecanoylphosphatidylserine  (cytosol_0)
   Genes: Ochrobactrum_A_rhizosphaerae_MAG_03__testmultiplegenomes.RAST.CDS.3576

81. isohexadecanoyl-phosphatidylserine decarboxylase (rxn10237_c0), EC 4.1.1.65
   2 H+ + Diisohexadecanoylphosphatidylserine → CO2 + Diisohexadecanoylphosphatidylethanolamine  (cytosol_0)
   Genes: Ochrobactrum_A_rhizosphaerae_MAG_03__testmultiplegenomes.RAST.CDS.3575

82. isotetradecanoyl-CDPdiacylglycerol-serine O-phosphatidyltransferase (rxn10228_c0), EC 2.7.8.8
   L-Serine + CDP-1,2-diisotetradecanoylglycerol → CMP + 2 H+ + Diisotetradecanoylphosphatidylserine  (cytosol_0)
   Genes: Ochrobactrum_A_rhizosphaerae_MAG_03__testmultiplegenomes.RAST.CDS.3576

83. isotetradecanoyl-phosphatidylserine decarboxylase (rxn10234_c0), EC 4.1.1.65
   2 H+ + Diisotetradecanoylphosphatidylserine → CO2 + Diisotetradecanoylphosphatidylethanolamine  (cytosol_0)
   Genes: Ochrobactrum_A_rhizosphaerae_MAG_03__testmultiplegenomes.RAST.CDS.3575

84. L-Serine hydro-lyase (adding homocysteine) (rxn00953_c0), EC 4.2.1.22
   L-Serine + Homocysteine ⇌ H2O + Cystathionine  (cytosol_0)
   Genes: Ochrobactrum_A_rhizosphaerae_MAG_03__testmultiplegenomes.RAST.CDS.286

85. Cystathionine L-homocysteine-lyase (deaminating) (rxn00950_c0), EC 4.4.1.8
   H2O + Cystathionine → NH3 + Pyruvate + Homocysteine  (cytosol_0)
   Genes: Ochrobactrum_A_rhizosphaerae_MAG_03__testmultiplegenomes.RAST.CDS.2387

86. UTP pyruvate 2 O phosphotransferase (rxn00460_c0), EC 2.7.1.40
   Pyruvate + UTP → UDP + Phosphoenolpyruvate + H+  (cytosol_0)
   Genes: Ochrobactrum_A_rhizosphaerae_MAG_03__testmultiplegenomes.RAST.CDS.2181

87. CTP pyruvate 2 O phosphotransferase (rxn00411_c0), EC 2.7.1.40
   Pyruvate + CTP → Phosphoenolpyruvate + H+ + CDP  (cytosol_0)
   Genes: Ochrobactrum_A_rhizosphaerae_MAG_03__testmultiplegenomes.RAST.CDS.2181